Oscillatoria-nigro-viridis (paromita98/RECONSTRUCTION-OF-GENOME-SCALE-METABOLIC-MODEL): FOLATE-SYN-GS1
Organism: an organism or community that the file does not name
21 reactions and 5 genes.

reaction | equation | compartment | EC | gene rule | PMID
rxn00299_c0: GTP 7,8-8,9-dihydrolase | H2O + GTP => 2 H+ + Formate + 7,8-Dihydroneopterin 3'-triphosphate | cytosol | 3.5.4.16 | NC_019729_1_1100186_1100713 or NC_019729_1_6307848_6308387 | -
rxn03419_c0: formamidopyrimidine nucleoside triphosphate amidohydrolase | H2O + Formamidopyrimidine nucleoside triphosphate <=> H+ + Formate + 2,5-Diaminopyrimidine nucleoside triphosphate | cytosol | 3.5.4.16 | NC_019729_1_1100186_1100713 or NC_019729_1_6307848_6308387 | -
rxn03421_c0: 2,5-Diaminopyrimidine nucleoside triphosphate mutase | 2,5-Diaminopyrimidine nucleoside triphosphate <=> 2,5-Diamino-6-(5'-triphosphoryl-3',4'-trihydroxy-2'-oxopentyl)- amino-4-oxopyrimidine | cytosol | 3.5.4.16 | NC_019729_1_1100186_1100713 or NC_019729_1_6307848_6308387 | -
rxn03174_c0: 2-Amino-4-hydroxy-6-(erythro-1,2,3-trihydroxypropyl) dihydropteridine triphosphate hydrolase | 2,5-Diamino-6-(5'-triphosphoryl-3',4'-trihydroxy-2'-oxopentyl)- amino-4-oxopyrimidine => H2O + 7,8-Dihydroneopterin 3'-triphosphate | cytosol | 3.5.4.16 | NC_019729_1_1100186_1100713 or NC_019729_1_6307848_6308387 | -
rxn03167_c0: 2-Amino-4-hydroxy-6-(erythro-1,2,3-trihydroxypropyl) dihydropteridine triphosphate phosphohydrolase (alkaline optimum) | 3 H2O + 7,8-Dihydroneopterin 3'-triphosphate => 3 Phosphate + 2 H+ + Dihydroneopterin | cytosol | 3.1.3.2, 3.1.3.1 | NC_019729_1_3651777_3650857 or NC_019729_1_4616596_4614779 | -
rxn02504_c0: 2-amino-4-hydroxy-6-(D-erythro-1,2,3-trihydroxypropyl)-7,8-dihydropteridine glycolaldehyde-lyase | Dihydroneopterin => Glycolaldehyde + 6-hydroxymethyl dihydropterin | cytosol | 4.1.2.25 | - | -
rxn02200_c0: 2-amino-4-hydroxy-6-hydroxymethyl-7,8-dihydropteridine:4-aminobenzoate 2-amino-4-hydroxydihydropteridine-6-methenyltransferase | ABEE + 6-hydroxymethyl dihydropterin => H2O + Dihydropteroate | cytosol | 2.5.1.15 | - | -
rxn01603_c0: 7,8-dihydropteroate:L-glutamate ligase (ADP-forming) | ATP + L-Glutamate + Dihydropteroate => Phosphate + H+ + ADP + Dihydrofolate | cytosol | 6.3.2.12 | NC_019729_1_3602541_3603788 | -
rxn00684_c0: 5,6,7,8-Tetrahydrofolate:NAD+ oxidoreductase | NAD + Tetrahydrofolate <=> H+ + NADH + Dihydrofolate | cytosol | 1.5.1.3, 1.5.1.4 | - | -
rxn00686_c0: 5,6,7,8-Tetrahydrofolate:NADP+ oxidoreductase | NADP + Tetrahydrofolate <=> H+ + NADPH + Dihydrofolate | cytosol | 1.5.1.3, 1.5.1.4 | - | -
rxn01601_c0: Dihydrofolate:NAD+ oxidoreductase | NAD + Dihydrofolate <=> H+ + NADH + Folate | cytosol | 1.5.1.3, 1.5.1.4 | - | -
rxn01602_c0: Dihydrofolate:NADP+ oxidoreductase | H+ + NADPH + Folate => NADP + Dihydrofolate | cytosol | 1.5.1.3, 1.5.1.4 | - | -
rxn12649_c0: 5,6,7,8-tetrahydrofolate:NADP+ oxidoreductase | 2 H+ + 2 NADPH + Folate => 2 NADP + Tetrahydrofolate | cytosol | 1.5.1.3, 1.5.1.4 | - | -
rxn14120_c0: 5,6,7,8-Tetrahydrofolate:NAD+ oxidoreductase | 2 H+ + 2 NADH + Folate => 2 NAD + Tetrahydrofolate | cytosol | 1.5.1.3, 1.5.1.4 | - | -
rxn00302_c0: GTP 8,9-hydrolase | H2O + GTP => H+ + Formamidopyrimidine nucleoside triphosphate | cytosol | 3.5.4.16 | NC_019729_1_1100186_1100713 or NC_019729_1_6307848_6308387 | -
rxn00743_c0: Glycerone phosphate phosphohydrolase (alkaline optimum) | H2O + Glycerone-phosphate => Phosphate + Glycerone | cytosol | 3.1.3.2 | NC_019729_1_3651777_3650857 or NC_019729_1_4616596_4614779 | -
rxn01210_c0: 10-Formyltetrahydrofolate:L-glutamate ligase (ADP-forming) | ATP + L-Glutamate + 10-Formyltetrahydrofolate => Phosphate + H+ + ADP + 10-Formyl-THF-L-glutamate | cytosol | 6.3.2.12 | NC_019729_1_3602541_3603788 | -
rxn01539_c0: thiamin monophosphate phosphohydrolase | H2O + Thiamine phosphate => Phosphate + Thiamin | cytosol | 3.1.3.2 | NC_019729_1_3651777_3650857 or NC_019729_1_4616596_4614779 | -
rxn02166_c0: 4-Nitrophenyl phosphate phosphohydrolase | H2O + 4-Nitrophenyl phosphate => Phosphate + PNP | cytosol | 3.1.3.2 | NC_019729_1_3651777_3650857 or NC_019729_1_4616596_4614779 | -
rxn02201_c0: 2-amino-4-hydroxy-6-hydroxymethyl-7,8-dihydropteridine-diphosphate:4-aminobenzoate 2-amino-4-hydroxydihydropteridine-6-methenyltransferase | ABEE + 2-Amino-4-hydroxy-6-hydroxymethyl-7-8-dihydropteridinediphosphate => PPi + H+ + Dihydropteroate | cytosol | 2.5.1.15 | - | -
rxn25123_c0: alkaline phosphatase | H2O + ethylphosphate => Phosphate + Ethanol | cytosol | 3.1.3.2, 3.1.3.1 | NC_019729_1_3651777_3650857 or NC_019729_1_4616596_4614779 | -

Genes: NC_019729_1_1100186_1100713, NC_019729_1_6307848_6308387, NC_019729_1_3651777_3650857, NC_019729_1_4616596_4614779, NC_019729_1_3602541_3603788